Lipopolysaccharide biosynthesis in Salmonella pullorum (strain RKS5078 / SGSC2294)
Subsystem of Path2Models BMID000000140979, a genome-scale metabolic model of Salmonella pullorum (strain RKS5078 / SGSC2294). It holds 23 reactions and 31 genes.
The model assigns no subsystems; reactions are grouped by the KEGG pathway of their KEGG reaction, so a group may be only a fragment of its pathway. Arrows are two-way because the pipeline did not curate directions.

reaction | equation | compartment | EC | gene rule | PMID
UDP-N-acetyl-D-glucosamine:lipopolysaccharide N-acetylglucosaminyltransferase | UDP + a N-acetyl-D-glucosaminyl-lipopolysaccharide <=> 1-acyl-sn-glycero-3-phosphoserine + UDP-N-acetyl-alpha-D-glucosamine(2-) | intracellular | 2.4.1.56 | SPUL_3850 | -
UDPgalactose:lipopolysaccharide 3-alpha-D-galactosyltransferase | UDP + 3-alpha-D-Galactosyl-[lipopolysaccharide glucose] <=> 1-acyl-sn-glycero-3-phosphoserine + UDP-alpha-D-galactose | intracellular | 2.4.1.44 | SPUL_3846 | -
UDPglucose:lipopolysaccharide glucosyltransferase | UDP + D-glucosyllipopolysaccharide <=> 1-acyl-sn-glycero-3-phosphoserine + UDP-D-glucose(2-) | intracellular | 2.4.1.-, 2.4.1.58 | SPUL_3847 | -
(R)-3-Hydroxytetradecanoly-[acyl-carrier-protein]:UDP-N-acetyl-glucosamine 3-O-(3-hydroxytetradecanoyl)transferase | UDP-3-O-[(3R)-3-hydroxytetradecanoyl]-N-acetyl-alpha-D-glucosamine + holo-[acyl-carrier protein] <=> (3R)-3-Hydroxytetradecanoyl-[acyl-carrier protein] + UDP-N-acetyl-alpha-D-glucosamine(2-) | intracellular | 2.3.1.129 | SPUL_0248 | -
(3R)-3-hydroxymyristoyl-[acyl-carrier protein]:UDP-3-O-[(3R)-3-hydroxymyristoyl]-alpha-D-glucosamine N-acetyltransferase | UDP-2,3-bis(3-hydroxytetradecanoyl)-D-glucosamine(2-) + holo-[acyl-carrier protein] <=> (3R)-3-Hydroxytetradecanoyl-[acyl-carrier protein] + UDP-3-O-[(3R)-3-hydroxytetradecanoyl]-D-glucosamine(1-) | intracellular | 2.3.1.191 | SPUL_0246 | -
UDP-3-O-[(3R)-3-hydroxymyristoyl]-N-acetylglucosamine amidohydrolase | H2O + UDP-3-O-[(3R)-3-hydroxytetradecanoyl]-N-acetyl-alpha-D-glucosamine <=> UDP-3-O-[(3R)-3-hydroxytetradecanoyl]-D-glucosamine(1-) + acetate | intracellular | 3.5.1.108 | SPUL_0142 or MetaCyc_GH9O_167_MONOMER | -
D-glycero-beta-D-manno-heptose-7-phosphate aldose-ketose-isomerase | sedoheptulose 7-phosphate(2-) <=> D-glycero-beta-D-manno-heptose 7-phosphate | intracellular | 5.3.1.28 | SPUL_2663 | -
ATP:D-glycero-beta-D-manno-heptose 7-phosphate 1-phosphotransferase | H(+) + D-glycero-beta-D-manno-heptose 1,7-bisphosphate + ADP <=> D-glycero-beta-D-manno-heptose 7-phosphate + ATP | intracellular | 2.7.1.167 | SPUL_3213 | -
D-glycero-beta-D-manno-heptose 1,7-bisphosphate 7-phosphohydrolase | D-glycero-beta-D-manno-heptose 1,7-bisphosphate + H2O <=> D-glycero-beta-D-manno-heptose 1-phosphate + phosphate | intracellular | 3.1.3.82 | SPUL_0268 or MetaCyc_GH9O_313_MONOMER | -
ATP:D-glycero-beta-D-manno-heptose 1-phosphate adenylyltransferase | H(+) + D-glycero-beta-D-manno-heptose 1-phosphate + ATP <=> diphosphate(3-) + ADP-D-glycero-D-manno-heptose(2-) | intracellular | 2.7.7.70 | SPUL_3213 or MetaCyc_GH9O_3985_MONOMER | -
ADP-D-glycero-D-manno-heptose 6-epimerase | ADP-D-glycero-D-manno-heptose(2-) <=> ADP-L-glycero-beta-D-manno-heptose | intracellular | 5.1.3.20 | SPUL_3854 or MetaCyc_GH9O_4596_MONOMER | -
CTP:3-deoxy-D-manno-octulosonate cytidylyltransferase | H(+) + diphosphate(3-) + CMP-3-deoxy-D-manno-octulosonate <=> CTP(3-) + 3-deoxy-D-manno-octulosonate | intracellular | 2.7.7.38 | SPUL_2019 or MetaCyc_GH9O_2523_MONOMER | -
3-Deoxy-D-manno-octulosonate-8-phosphate 8-phosphohydrolase | phosphate + 3-deoxy-D-manno-octulosonate <=> 8-phosphonato-3-deoxy-D-manno-oct-2-ulosonate(3-) + H2O | intracellular | 3.1.3.45 | SPUL_3326 or MetaCyc_GH9O_4124_MONOMER | -
phosphoenolpyruvate:D-arabinose-5-phosphate C-(1-carboxyvinyl)transferase (phosphate-hydrolysing, 2-carboxy-2-oxoethyl-forming) | D-arabinose 5-phosphate + H2O + phosphoenolpyruvate <=> 8-phosphonato-3-deoxy-D-manno-oct-2-ulosonate(3-) + phosphate | intracellular | 2.5.1.55, 4.1.2.16 | SPUL_1584 or MetaCyc_GH9O_1455_MONOMER | -
R05075 | holo-[acyl-carrier protein] + Kdo2-lipid A(6-) <=> (KDO)2-(lauroyl)-lipid IVA + myristoyl-[acyl-carrier protein] | intracellular | 2.3.1.- | SPUL_1773 | -
R05146 | (KDO)2-(lauroyl)-lipid IVA + holo-[acyl-carrier protein] <=> a dodecanoyl-[acp] + (KDO)2-lipid IVA | intracellular | 2.3.1.- | SPUL_0954 or MetaCyc_GH9O_2373_MONOMER | -
CMP-3-deoxy-D-manno-oct-2-ulosonate:(KDO)-lipid IVA 3-deoxy-D-manno-oct-2-ulosonate transferase | H(+) + CMP + (KDO)2-lipid IVA <=> (KDO)-lipid IVA + CMP-3-deoxy-D-manno-octulosonate | intracellular | 2.4.99.13 | SPUL_3840 or MetaCyc_GH9O_4612_MONOMER | -
CMP-3-deoxy-D-manno-oct-2-ulosonate:lipid IVA 3-deoxy-D-manno-oct-2-ulosonate transferase | H(+) + (KDO)-lipid IVA + CMP <=> lipid IVA(4-) + CMP-3-deoxy-D-manno-octulosonate | intracellular | 2.4.99.12 | SPUL_3840 or MetaCyc_GH9O_4612_MONOMER | -
ATP:2,3,2',3'-tetrakis(3-hydroxytetradecanoyl)-D-glucosaminyl-beta-D-1,6-glucosaminyl-alpha-phosphate 4-O'-phosphotransferase | H(+) + lipid IVA(4-) + ADP <=> lipid A disaccharide + ATP | intracellular | 2.7.1.130 | SPUL_2022 or MetaCyc_GH9O_2526_MONOMER | -
UDP-2,3-bis(3-hydroxytetradecanoyl)glucosamine:2,3-bis-(3-hydroxytetradecanoyl)-alpha-D-glucosaminyl-1-phosphate 2,3-bis(3-hydroxytetradecanoyl)-glucosaminyltransferase | H(+) + lipid A disaccharide + UDP <=> UDP-2,3-bis(3-hydroxytetradecanoyl)-D-glucosamine(2-) + lipid X(2-) | intracellular | 2.4.1.182 | SPUL_0249 or MetaCyc_GH9O_292_MONOMER | -
UDP-2,3-bis[(3R)-3-hydroxymyristoyl]-alpha-D-glucosamine 2,3-bis[(3R)-3-hydroxymyristoyl]-beta-D-glucosaminyl 1-phosphate phosphohydrolase | 2 H(+) + lipid X(2-) + UMP(2-) <=> UDP-2,3-bis(3-hydroxytetradecanoyl)-D-glucosamine(2-) + H2O | intracellular | 3.6.1.54 | SPUL_2424 or MetaCyc_GH9O_3022_MONOMER | -
D-glycero-alpha-D-manno-heptose 1,7-bisphosphate 7-phosphohydrolase | H2O + D-glycero-alpha-D-manno-heptose 1,7-bisphosphate <=> D-glycero-alpha-D-manno-heptose 1-phosphate + phosphate | intracellular | 3.1.3.83 | SPUL_0268 | -
D-glycero-alpha-D-manno-heptose 7-phosphate aldose-ketose-isomerase | sedoheptulose 7-phosphate(2-) <=> D-glycero-alpha-D-manno-heptose 7-phosphate | intracellular | 5.3.1.28 | SPUL_2663 | -

Genes: SPUL_2019, MetaCyc_GH9O_2523_MONOMER, SPUL_3326, MetaCyc_GH9O_4124_MONOMER, SPUL_2022, MetaCyc_GH9O_2526_MONOMER, SPUL_3850, SPUL_0249, MetaCyc_GH9O_292_MONOMER, SPUL_3846, SPUL_3847, SPUL_2663, SPUL_0268, MetaCyc_GH9O_313_MONOMER, SPUL_3213, MetaCyc_GH9O_3985_MONOMER, SPUL_0954, MetaCyc_GH9O_2373_MONOMER, SPUL_1773, SPUL_3840, MetaCyc_GH9O_4612_MONOMER, SPUL_3854, MetaCyc_GH9O_4596_MONOMER, SPUL_2424, MetaCyc_GH9O_3022_MONOMER, SPUL_1584, MetaCyc_GH9O_1455_MONOMER, SPUL_0246, SPUL_0142, MetaCyc_GH9O_167_MONOMER, SPUL_0248